Reactions with no subsystem in Pelobacter propionicus (strain DSM 2379) (part 3 of 5)
Subsystem of Path2Models BMID000000140880, a genome-scale metabolic model of Pelobacter propionicus (strain DSM 2379). It holds 698 reactions and 496 genes.

reaction | equation | compartment | EC | gene rule | PMID
MNXR61836_i | H(+) + glycine + succinyl-CoA <-> CoA + CO(2) + 5-aminolevulinate | intracellular | 2.3.1.37 | MetaCyc_GHL0_2127_MONOMER | -
MNXR37316_i | a 3-oxo-cis-Δ9-hexadecenoyl-[acp] + CO(2) + holo-[acyl-carrier protein] <-> a cis-Δ7-tetradecenoyl-[acp] + a malonyl-[acp] | intracellular | 2.3.1.41 | MetaCyc_GHL0_16_MONOMER or MetaCyc_GHL0_1542_MONOMER or MetaCyc_GHL0_3159_MONOMER | -
MNXR20967_i | H(+) + a trans-Δ3-cis-Δ7-tetradecenoyl-[acp] + NADPH <-> a cis-Δ7-tetradecenoyl-[acp] + NADP(+) | intracellular | 1.3.1.10 | - | -
MNXR24381_i | a (1'-hydroxy-3',5'-dioxo-2'-(3''-oxobutanoyl)cyclohexyl)-3,5-dioxohexanethioate-[PKS-acp] + NADPH <-> a (1',5'-dihydroxy-3'-oxo-2'-(3''-oxobutanoyl)cyclohexyl)-3,5-dioxohexanethioate-[PKS-acp] + NADP(+) | intracellular | 1.3.1.- | MetaCyc_GHL0_110_MONOMER | -
RXN-14050 | 1-pyrroline-3-hydroxy-5-carboxylate + NADP(+) + 2 H2O <-> NADPH + H(+) + 4-hydroxy-L-glutamate: C5H8NO5 | intracellular | - | MetaCyc_GHL0_74_MONOMER | -
MNXR63197_i | H(+) + 3-oxo-3-phenylpropionyl-CoA + NADPH <-> 3-hydroxy-3-phenylpropionyl-CoA + NADP(+) | intracellular | - | - | -
MNXR22491_i | H2O + (E)-cinnamoyl-CoA(4-) <-> 3-hydroxy-3-phenylpropionyl-CoA | intracellular | - | - | -
MNXR64075_i | H(+) + a cis,cis-delta11,23-3-oxo-C42:2-[acp] + NADPH <-> a cis,cis-delta11,23-3-hydroxyC42:2-[acp] + NADP(+) | intracellular | 1.1.1.100 | MetaCyc_GHL0_1776_MONOMER | -
MNXR64058_i | H(+) + a cis,cis-delta5,17-3-oxo-C36:2-[acp] + NADPH <-> a cis,cis-delta5,17-3-hydroxyC36:2[acp] + NADP(+) | intracellular | 1.1.1.100 | MetaCyc_GHL0_1776_MONOMER | -
MNXR64025_i | H(+) + a cis,cis-delta17,35-3-oxo-C54:2-[acp] + NADPH <-> a cis,cis-delta17,35-3-hydroxyC54:2-[acp] + NADP(+) | intracellular | 1.1.1.100 | MetaCyc_GHL0_1776_MONOMER | -
MNXR64037_i | H(+) + a cis,cis-delta9,21-3-oxo-C40:2-[acp] + NADPH <-> a cis,cis-delta9,21-3-hydroxyC40:2-[acp] + NADP(+) | intracellular | 1.1.1.100 | MetaCyc_GHL0_1776_MONOMER | -
MNXR24442_i | NADPH + a 3-oxo-behenoyl-[acp] <-> NADP(+) + a (R)-3-hydroxybehenoyl-[acp] | intracellular | 1.1.1.100 | MetaCyc_GHL0_1776_MONOMER | -
MNXR24505_i | H2O + a trans-docos-2-enoyl-[acp] <-> a (R)-3-hydroxybehenoyl-[acp] | intracellular | 4.2.1.- | - | -
MNXR64011_i | H(+) + a cis,cis-delta13,31-3-oxo-C50:2-[acp] + NADPH <-> a cis,cis-delta13,31-3-hydroxy C50:2-[acp] + NADP(+) | intracellular | 1.1.1.100 | MetaCyc_GHL0_1776_MONOMER | -
MNXR64052_i | H(+) + a cis-delta7-3-oxo-C26:1-[acp] + NADPH <-> a cis-delta7-3-hydroxyC26:1-[acp] + NADP(+) | intracellular | 1.1.1.100 | MetaCyc_GHL0_1776_MONOMER | -
MNXR64073_i | H(+) + a cis,cis-delta9,27-3-oxo-C46:2-[acp] + NADPH <-> a cis,cis-delta9,27-3-hydroxyC46:2-[acp] + NADP(+) | intracellular | 1.1.1.100 | MetaCyc_GHL0_1776_MONOMER | -
MNXR64065_i | H(+) + a cis,cis-delta15,27-3-oxo-C46:2-[acp] + NADPH <-> a cis,cis-delta15,27-3-hydroxyC46:2-[acp] + NADP(+) | intracellular | 1.1.1.100 | MetaCyc_GHL0_1776_MONOMER | -
MNXR64059_i | H(+) + a cis,cis-delta19,37-3-oxo-C56:2-[acp] + NADPH <-> a cis,cis-delta19,37-3-hydroxy-C56:2-[acp] + NADP(+) | intracellular | 1.1.1.100 | MetaCyc_GHL0_1776_MONOMER | -
MNXR64051_i | H(+) + a cis-delta15-3-oxo-C34:1-[acp] + NADPH <-> a cis-delta15-3-hydroxyC34:1-[acp] + NADP(+) | intracellular | 1.1.1.100 | MetaCyc_GHL0_1776_MONOMER | -
MNXR64039_i | H(+) + a cis-delta13-3-oxo-C32:1-[acp] + NADPH <-> a cis-delta13-3-hydroxyC32:1-[acp] + NADP(+) | intracellular | 1.1.1.100 | MetaCyc_GHL0_1776_MONOMER | -
MNXR23888_i | H(+) + a 3-oxo-petroslinoyl-[acp] + NADPH <-> a (R)-3-hydroxypetroselinoyl-[acp] + NADP(+) | intracellular | 1.1.1.100 | MetaCyc_GHL0_1776_MONOMER | -
MNXR23889_i | a petrosel-2-enoyl-[acp] + H2O <-> a (R)-3-hydroxypetroselinoyl-[acp] | intracellular | 4.2.1.- | - | -
MNXR62701_i | H(+) + NADPH + selenodiglutathione(2-) <-> H(+) + NADP(+) + glutathione + glutathioselenol(1-) | intracellular | - | - | -
MNXR62703_i | H(+) + NADPH + glutathioselenol(1-) <-> NADP(+) + glutathione + hydrogen selenide | intracellular | - | - | -
MNXR62674_i | 3 H(+) + selenous acid + AMP + glutathione disulfide(2-) <-> 2 H(+) + adenosine 5'-phosphoselenate + 2 glutathione | intracellular | 1.8.4.9 | - | -
MNXR21506_i | H(+) + a 3-oxo-glutaryl-[acp] methyl ester + NADPH <-> a 3R-hydroxyglutaryl-[acp] methyl ester + NADP(+) | intracellular | 1.1.1.100 | MetaCyc_GHL0_1776_MONOMER | -
MNXR21507_i | a 3R-hydroxyglutaryl-[acp] methyl ester <-> an enoylglutaryl-[acp] methyl ester + H2O | intracellular | 4.2.1.59 | - | -
MNXR21508_i | H(+) + an enoylglutaryl-[acp] methyl ester + NADPH <-> a glutaryl-[acp] methyl ester + NADP(+) | intracellular | 1.3.1.10 | - | -
MNXR37413_i | a 3-oxo-pimelyl-[acp] methyl ester + CO(2) + holo-[acyl-carrier protein] <-> a glutaryl-[acp] methyl ester + a malonyl-[acp] | intracellular | 2.3.1.41 | MetaCyc_GHL0_16_MONOMER or MetaCyc_GHL0_1542_MONOMER or MetaCyc_GHL0_3159_MONOMER | -
MNXR64033_i | a cis-delta7-C26:1-[acp] + a malonyl-[acp] <-> a cis-delta9-3-oxo-C28:1-[acp] + CO(2) + holo-[acyl-carrier protein] | intracellular | 2.3.1.41 | MetaCyc_GHL0_16_MONOMER or MetaCyc_GHL0_1542_MONOMER or MetaCyc_GHL0_3159_MONOMER | -
MNXR64035_i | H(+) + a cis-delta9-3-oxo-C28:1-[acp] + NADPH <-> a cis-delta9-3-hydroxyC28:1-[acp] + NADP(+) | intracellular | 1.1.1.100 | MetaCyc_GHL0_1776_MONOMER | -
MNXR3146_i | H(+) + (S)-2-hydroxy-2-ethyl-3-oxobutanoate + NADPH <-> (2R,3R)-2,3-dihydroxy-3-methylpentanoate + NADP(+) | intracellular | 1.1.1.86 | MetaCyc_GHL0_2595_MONOMER | -
MNXR64079_i | H(+) + a cis,cis-delta17,29-3-oxo-C48:2-[acp] + NADPH <-> a cis,cis-delta17,29-3-hydroxyC48:2-[acp] + NADP(+) | intracellular | 1.1.1.100 | MetaCyc_GHL0_1776_MONOMER | -
MNXR64021_i | H(+) + a cis-delta11-3-oxo-C30:1-[acp] + NADPH <-> a cis-delta11-3-hydroxyC30:1-[acp] + NADP(+) | intracellular | 1.1.1.100 | MetaCyc_GHL0_1776_MONOMER | -
MNXR64012_i | H(+) + a cis-delta19-3-oxo-C38:1-[acp] + NADPH <-> a cis-delta19-3-hydroxyC38:1-[acp] + NADP(+) | intracellular | 1.1.1.100 | MetaCyc_GHL0_1776_MONOMER | -
MNXR64031_i | H(+) + a cis,cis-delta13,25-3-oxo-C44:2-[acp] + NADPH <-> a cis,cis-delta13,25-3-hydroxyC44:2-[acp] + NADP(+) | intracellular | 1.1.1.100 | MetaCyc_GHL0_1776_MONOMER | -
MNXR23892_i | H(+) + a 3-oxo-cis-vaccenoyl-[acp] + NADPH <-> a (R)-3-hydroxy-cis-vaccenoyl-[acp] + NADP(+) | intracellular | 1.1.1.100 | MetaCyc_GHL0_1776_MONOMER | -
MNXR23893_i | a (R)-3-hydroxy-cis-vaccenoyl-[acp] <-> a cis-vaccen-2-enoyl-[acp] + H2O | intracellular | 4.2.1.59 | - | -
MNXR23894_i | H(+) + a cis-vaccen-2-enoyl-[acp] + NADPH <-> a cis-vaccenoyl-[acp] + NADP(+) | intracellular | - | - | -
MNXR37890_i | H(+) + cis-vaccenate + holo-[acyl-carrier protein] <-> a cis-vaccenoyl-[acp] + H2O | intracellular | 3.1.2.14 | - | -
MNXR20965_i | H(+) + a 3-oxo-cis-Δ7-tetradecenoyl-[acp] + NADPH <-> a 3R-hydroxy cis Δ7-tetradecenoyl-[acp] + NADP(+) | intracellular | 1.1.1.100 | MetaCyc_GHL0_1776_MONOMER | -
MNXR20966_i | a 3R-hydroxy cis Δ7-tetradecenoyl-[acp] <-> a trans-Δ3-cis-Δ7-tetradecenoyl-[acp] + H2O | intracellular | 4.2.1.59 | - | -
MNXR64091_i | H(+) + a cis,cis-delta19,31-3-oxo-C50:2-[acp] + NADPH <-> a cis,cis-delta19,31-3-hydroxyC50:2-[acp] + NADP(+) | intracellular | 1.1.1.100 | MetaCyc_GHL0_1776_MONOMER | -
MNXR64085_i | H(+) + a cis,cis-delta11,29-3-oxo-C48:2-[acp] + NADPH <-> a cis,cis-delta11,29-3-hydroxy C48:2-[acp] + NADP(+) | intracellular | 1.1.1.100 | MetaCyc_GHL0_1776_MONOMER | -
MNXR64074_i | H(+) + a cis,cis-delta21,39-3-oxo-C58:2-[acp] + NADPH <-> a cis,cis-delta21,39-3-hydroxyC58:2-[acp] + NADP(+) | intracellular | 1.1.1.100 | MetaCyc_GHL0_1776_MONOMER | -
MNXR64040_i | H(+) + a cis,cis-delta7,19-3-oxo-C38:2-[acp] + NADPH <-> a cis,cis-delta7,19-3-hydroxyC38:2-[acp] + NADP(+) | intracellular | 1.1.1.100 | MetaCyc_GHL0_1776_MONOMER | -
MNXR21510_i | H(+) + a 3-oxo-pimelyl-[acp] methyl ester + NADPH <-> a 3R-hydroxypimelyl-[acp] methyl ester + NADP(+) | intracellular | 1.1.1.100 | MetaCyc_GHL0_1776_MONOMER | -
MNXR21511_i | a 3R-hydroxypimelyl-[acp] methyl ester <-> an enoylpimelyl-[acp] methyl ester + H2O | intracellular | 4.2.1.59 | - | -
MNXR64024_i | H(+) + a cis,cis-delta5,23-3-oxo-C42:2-[acp] + NADPH <-> a cis,cis-delta5,23-3-hydroxyC42:2-[acp] + NADP(+) | intracellular | 1.1.1.100 | MetaCyc_GHL0_1776_MONOMER | -
MNXR64017_i | H(+) + a cis,cis-delta15,33-3-oxo-C52:2-[acp] + NADPH <-> a cis,cis-delta15,33-3-hydroxy C52:2-[acp] + NADP(+) | intracellular | 1.1.1.100 | MetaCyc_GHL0_1776_MONOMER | -
MNXR64080_i | H(+) + a cis-delta5-3-oxo-C24:1-[acp] + NADPH <-> a cis-delta5-3-hydroxyC24:1-[acp] + NADP(+) | intracellular | 1.1.1.100 | - | -
MNXR64056_i | H(+) + a cis,cis-delta7,25-3-oxo-C44:2-[acp] + NADPH <-> a cis,cis-delta7,25-3-hydroxyC44:2-[acp] + NADP(+) | intracellular | 1.1.1.100 | MetaCyc_GHL0_1776_MONOMER | -
MNXR20969_i | H(+) + a 3-oxo-cis-Δ9-hexadecenoyl-[acp] + NADPH <-> a 3R-hydroxy cis Δ9-hexadecenoyl-[acp] + NADP(+) | intracellular | 1.1.1.100 | - | -
MNXR20970_i | a 3R-hydroxy cis Δ9-hexadecenoyl-[acp] <-> a trans-Δ3-cis-Δ9-hexadecenoyl-[acp] + H2O | intracellular | 4.2.1.59 | - | -
MNXR20971_i | H(+) + a trans-Δ3-cis-Δ9-hexadecenoyl-[acp] + NADPH <-> NADP(+) + a palmitoleoyl-[acp] | intracellular | 1.3.1.10 | - | -
MNXR37888_i | H2O + a palmitoleoyl-[acp] <-> H(+) + holo-[acyl-carrier protein] + palmitoleate | intracellular | 3.1.2.14 | - | -
MNXR38007_i | 1-palmitoyl-sn-glycerol 3-phosphate + a palmitoyl-[acp] <-> dipalmitoyl phosphatidate + holo-[acyl-carrier protein] | intracellular | 2.3.1.51 | MetaCyc_GHL0_383_MONOMER | -
MNXR63931_i | a 1,2-diacylglycerol-3-phosphate + holo-[acyl-carrier protein] <-> 1-acyl-sn-glycerol 3-phosphate + a 2,3,4-saturated fatty acyl-[acp] | intracellular | 2.3.1.51 | MetaCyc_GHL0_383_MONOMER | -
acyl-ACP:1-acyl-sn-glycerol-3-phosphate 2-O-acyltransferase | a 1,2-diacylglycerol-3-phosphate + holo-[acyl-carrier protein] <-> 1-acyl-sn-glycerol 3-phosphate + acyl-[acyl-carrier protein] | intracellular | 2.3.1.51 | MetaCyc_GHL0_383_MONOMER | -
acyl-ACP:sn-glycerol-3-phosphate 1-O-acyltransferase | sn-glycerol 3-phosphate(2-) + acyl-[acyl-carrier protein] <-> 1-acyl-sn-glycerol 3-phosphate + holo-[acyl-carrier protein] | intracellular | 2.3.1.15 | MetaCyc_GHL0_1773_MONOMER | -
MNXR64084_i | a cis-delta15-C34:1-[acp] + a malonyl-[acp] <-> a cis-delta17-3-oxo-C36:1-[acp] + CO(2) + holo-[acyl-carrier protein] | intracellular | 2.3.1.41 | MetaCyc_GHL0_16_MONOMER or MetaCyc_GHL0_1542_MONOMER or MetaCyc_GHL0_3159_MONOMER | -
MNXR64086_i | H(+) + a cis-delta17-3-oxo-C36:1-[acp] + NADPH <-> a cis-delta17-3-hydroxyC36:1-[acp] + NADP(+) | intracellular | 1.1.1.100 | - | -
MNXR62733_i | H(+) + NADPH + 3-oxo-eicosatrienoyl-CoA <-> NADP(+) + 3-hydroxy-eicosatrienoyl-CoA | intracellular | 1.1.1.100 | MetaCyc_GHL0_1776_MONOMER | -
MNXR62989_i | H(+) + NADPH + 3-oxo-docosapentaenoyl-CoA <-> NADP(+) + 3-hydroxy-docosapentaenoyl-CoA | intracellular | 1.1.1.100 | MetaCyc_GHL0_1776_MONOMER | -
MNXR61944_i | H(+) + NADH(2-) + acetyl-CoA(4-) + NADPH + malonyl-CoA <-> CoA + CO(2) + acyl-CoA + NADP(+) + NAD(+) | intracellular | 2.3.1.86 | MetaCyc_GHL0_477_MONOMER | -
MNXR22988_i | diphosphate(3-) + AMP + acyl-CoA <-> CoA + ATP + oleate | intracellular | 6.2.1.3 | MetaCyc_GHL0_1616_MONOMER | -
MNXR36854_i | H2O + an oleoyl-[acp] <-> oleate + holo-[acyl-carrier protein] | intracellular | 3.1.2.14 | - | -
MNXR36837_i | CO(2) + a 3-oxoacyl-[acp] + holo-[acyl-carrier protein] <-> a 2,3,4-saturated fatty acyl-[acp] + a malonyl-[acp] | intracellular | 2.3.1.41 | MetaCyc_GHL0_16_MONOMER or MetaCyc_GHL0_477_MONOMER or MetaCyc_GHL0_1542_MONOMER or MetaCyc_GHL0_3159_MONOMER | -
MNXR20331_i | H(+) + a trans-2-enoyl-[acyl-carrier protein] + NADPH <-> NADP(+) + a 2,3,4-saturated fatty acyl-[acp] | intracellular | 1.3.1.10 | MetaCyc_GHL0_477_MONOMER | -
MNXR20330_i | H(+) + NADH(2-) + a trans-2-enoyl-[acyl-carrier protein] <-> a 2,3,4-saturated fatty acyl-[acp] + NAD(+) | intracellular | 1.3.1.9 | - | -
MNXR22914_i | H(+) + NADH(2-) + 3-methylthiopropanal <-> 3-methylthiopropanol + NAD(+) | intracellular | 1.1.1.1 | MetaCyc_GHL0_1054_MONOMER or MetaCyc_GHL0_1121_MONOMER or MetaCyc_GHL0_2250_MONOMER or MetaCyc_GHL0_2785_MONOMER | -
Secondary_alcohol:NAD+ oxidoreductase | H(+) + NADH(2-) + ketone <-> a secondary alcohol + NAD(+) | intracellular | 1.1.1.1, 1.1.1.- | MetaCyc_GHL0_1054_MONOMER or MetaCyc_GHL0_1121_MONOMER or MetaCyc_GHL0_2250_MONOMER or MetaCyc_GHL0_2785_MONOMER | -
MNXR21100_i | H(+) + NADH(2-) + 3-methoxy-4-hydroxyphenylglycolaldehyde <-> 3-methoxy-4-hydroxyphenylglycol + NAD(+) | intracellular | 1.1.1.1 | MetaCyc_GHL0_1054_MONOMER or MetaCyc_GHL0_1121_MONOMER or MetaCyc_GHL0_2250_MONOMER or MetaCyc_GHL0_2785_MONOMER | -
RXN66-478 | phytol + NAD(+) <-> phytenal: C20H38O + NADH(2-) + H(+) | intracellular | - | MetaCyc_GHL0_1054_MONOMER or MetaCyc_GHL0_1121_MONOMER or MetaCyc_GHL0_2250_MONOMER or MetaCyc_GHL0_2785_MONOMER | -
3-Methylbutanol:NAD(P) oxidoreductase | H(+) + NADH(2-) + 3-methylbutanal <-> isoamylol + NAD(+) | intracellular | 1.1.1.1, 1.1.1.265 | MetaCyc_GHL0_1054_MONOMER or MetaCyc_GHL0_1121_MONOMER or MetaCyc_GHL0_2250_MONOMER or MetaCyc_GHL0_2785_MONOMER | -
MNXR22689_i | H(+) + NADH(2-) + 3-indoleglycolaldehyde <-> NAD(+) + indole-3-glycol | intracellular | 1.1.1.1 | MetaCyc_GHL0_1054_MONOMER or MetaCyc_GHL0_1121_MONOMER or MetaCyc_GHL0_2250_MONOMER or MetaCyc_GHL0_2785_MONOMER | -
MNXR23091_i | 2 H2O + L-1-piperideine-6-carboxylate + NAD(+) <-> H(+) + NADH(2-) + L-2-aminoadipate | intracellular | 1.2.1.- | MetaCyc_GHL0_2935_MONOMER | -
(S)-3-methyl-2-oxopentanoate:NAD+ 2-oxidoreductase (CoA-methylbutanoylating) | CoA + (S)-3-methyl-2-oxovalerate + NAD(+) <-> NADH(2-) + CO(2) + 2-methylbutanoyl-CoA | intracellular | 1.2.1.-, 1.2.1.25 | MetaCyc_GHL0_1041_MONOMER | -
MNXR37192_i | 2-methylbutanoyl-CoA + an [apo BCAA dehydrogenase E2 protein] N6-dihydrolipoyl-L-lysine <-> [lipoamide acyltransferase] N6-S-[2-methylbutanoyl]dihydrolipoyl-L-lysine + CoA | intracellular | 2.3.1.168 | - | -
MNXR20554_i | (S)-3-methyl-2-oxovalerate + an [apo BCAA dehydrogenase E2 protein] N6-lipoyl-L-lysine <-> [lipoamide acyltransferase] N6-S-[2-methylbutanoyl]dihydrolipoyl-L-lysine + CO(2) | intracellular | 1.2.4.4 | - | -
MNXR64009_i | a cis-delta17-C36:1-[acp] + a malonyl-[acp] <-> a cis-delta19-3-oxo-C38:1-[acp] + CO(2) + holo-[acyl-carrier protein] | intracellular | 2.3.1.41 | MetaCyc_GHL0_16_MONOMER or MetaCyc_GHL0_1542_MONOMER or MetaCyc_GHL0_3159_MONOMER | -
MNXR64020_i | a cis-delta11-3-oxo-C30:1-[acp] + CO(2) + holo-[acyl-carrier protein] <-> a cis-delta9-C28:1-[acp] + a malonyl-[acp] | intracellular | 2.3.1.41 | MetaCyc_GHL0_16_MONOMER or MetaCyc_GHL0_1542_MONOMER or MetaCyc_GHL0_3159_MONOMER | -
MNXR64045_i | a cis-delta5-C24:1-[acp] + a malonyl-[acp] <-> a cis-delta7-3-oxo-C26:1-[acp] + CO(2) + holo-[acyl-carrier protein] | intracellular | 2.3.1.41 | MetaCyc_GHL0_16_MONOMER or MetaCyc_GHL0_1542_MONOMER or MetaCyc_GHL0_3159_MONOMER | -
MNXR37885_i | CO(2) + a 3-oxo-palmitoyl-[acp] + holo-[acyl-carrier protein] <-> a myristoyl-[acp] + a malonyl-[acp] | intracellular | 2.3.1.41 | - | -
MNXR63797_i | H(+) + a myristoyl-[acp] + malonyl-CoA <-> CoA + CO(2) + a 3-oxo-palmitoyl-[acp] | intracellular | 2.3.1.41 | MetaCyc_GHL0_917_MONOMER or MetaCyc_GHL0_927_MONOMER or MetaCyc_GHL0_936_MONOMER or MetaCyc_GHL0_937_MONOMER or MetaCyc_GHL0_1778_MONOMER or MetaCyc_GHL0_3157_MONOMER or MetaCyc_GHL0_16_MONOMER or MetaCyc_GHL0_477_MONOMER or MetaCyc_GHL0_1542_MONOMER or MetaCyc_GHL0_3159_MONOMER | -
MNXR23882_i | H(+) + NADPH + a 3-oxo-palmitoyl-[acp] <-> an (R)-3-hydroxypalmitoyl-[acp] + NADP(+) | intracellular | 1.1.1.100 | MetaCyc_GHL0_1776_MONOMER | -
MNXR20008_i | H2O + a trans hexadecenoyl-[acp] <-> an (R)-3-hydroxypalmitoyl-[acp] | intracellular | 4.2.1.59 | - | -
MNXR23861_i | H(+) + NADPH + an acetoacetyl-[acp] <-> NADP(+) + a (R)-3-hydroxybutanoyl-[acp] | intracellular | 1.1.1.100 | MetaCyc_GHL0_1776_MONOMER or MetaCyc_GHL0_477_MONOMER | -
MNXR20006_i | H2O + a crotonyl-[acp] <-> a (R)-3-hydroxybutanoyl-[acp] | intracellular | 4.2.1.59 | MetaCyc_GHL0_477_MONOMER | -
RXN3O-5293 | a stearoyl-[acp] + NADP(+) <-> a trans-octadec-2-enoyl-[acp] + NADPH + H(+) | intracellular | - | MetaCyc_GHL0_477_MONOMER | -
MNXR23934_i | H(+) + NADH(2-) + a trans-octadec-2-enoyl-[acp] <-> a stearoyl-[acp] + NAD(+) | intracellular | 1.3.1.9 | - | -
MNXR63775_i | H2O + a stearoyl-[acp] <-> H(+) + stearate + holo-[acyl-carrier protein] | intracellular | 3.1.2.14 | - | -
MNXR64034_i | a cis-delta11-C30:1-[acp] + a malonyl-[acp] <-> a cis-delta13-3-oxo-C32:1-[acp] + CO(2) + holo-[acyl-carrier protein] | intracellular | 2.3.1.41 | MetaCyc_GHL0_16_MONOMER or MetaCyc_GHL0_1542_MONOMER or MetaCyc_GHL0_3159_MONOMER | -
MNXR64047_i | a cis-delta13-C32:1-[acp] + a malonyl-[acp] <-> a cis-delta15-3-oxo-C34:1-[acp] + CO(2) + holo-[acyl-carrier protein] | intracellular | 2.3.1.41 | MetaCyc_GHL0_16_MONOMER or MetaCyc_GHL0_1542_MONOMER or MetaCyc_GHL0_3159_MONOMER | -
MNXR64038_i | a cis-docos-3-enoyl-[acp] + a malonyl-[acp] <-> a cis-delta5-3-oxo-C24:1-[acp] + CO(2) + holo-[acyl-carrier protein] | intracellular | 2.3.1.41 | MetaCyc_GHL0_16_MONOMER or MetaCyc_GHL0_1542_MONOMER or MetaCyc_GHL0_3159_MONOMER | -
MNXR61508_i | CO(2) + a 3-oxoacyl-[acp] + holo-[acyl-carrier protein] <-> a malonyl-[acp] + acyl-[acyl-carrier protein] | intracellular | 2.3.1.41 | MetaCyc_GHL0_917_MONOMER or MetaCyc_GHL0_927_MONOMER or MetaCyc_GHL0_936_MONOMER or MetaCyc_GHL0_937_MONOMER or MetaCyc_GHL0_1778_MONOMER or MetaCyc_GHL0_3157_MONOMER or MetaCyc_GHL0_16_MONOMER or MetaCyc_GHL0_1542_MONOMER or MetaCyc_GHL0_3159_MONOMER | -
MNXR47463_i | CO(2) + an acetoacetyl-[acp] + holo-[acyl-carrier protein] <-> acetyl-[acyl-carrier protein] + a malonyl-[acp] | intracellular | 2.3.1.41 | MetaCyc_GHL0_917_MONOMER or MetaCyc_GHL0_927_MONOMER or MetaCyc_GHL0_936_MONOMER or MetaCyc_GHL0_937_MONOMER or MetaCyc_GHL0_1778_MONOMER or MetaCyc_GHL0_3157_MONOMER or MetaCyc_GHL0_477_MONOMER | -
MNXR36778_i | a 3-oxo-cis-vaccenoyl-[acp] + CO(2) + holo-[acyl-carrier protein] <-> a palmitoleoyl-[acp] + a malonyl-[acp] | intracellular | 2.3.1.179 | - | -
MNXR37224_i | (KDO)2-(palmitoleoyl)-lipid IVA + holo-[acyl-carrier protein] <-> a palmitoleoyl-[acp] + (KDO)2-lipid IVA | intracellular | 2.3.1.- | - | -
MNXR37790_i | a 3-oxo-petroslinoyl-[acp] + CO(2) + holo-[acyl-carrier protein] <-> a Δ4-hexadecenoyl-[acp] + a malonyl-[acp] | intracellular | - | - | -
MNXR62388_i | a 3-oxo-glutaryl-[acp] methyl ester + CoA + CO(2) <-> a malonyl-[acp] + malonyl-CoA methyl ester | intracellular | 2.3.1.180 | - | -
MNXR62389_i | S-adenosyl-L-homocysteine + malonyl-CoA methyl ester <-> S-adenosyl-L-methionine + malonyl-CoA | intracellular | 2.1.1.197 | - | -
MNXR63793_i | H(+) + a hexanoyl-[acp] + malonyl-CoA <-> CoA + CO(2) + a 3-oxo-octanoyl-[acp] | intracellular | 2.3.1.41 | MetaCyc_GHL0_917_MONOMER or MetaCyc_GHL0_927_MONOMER or MetaCyc_GHL0_936_MONOMER or MetaCyc_GHL0_937_MONOMER or MetaCyc_GHL0_1778_MONOMER or MetaCyc_GHL0_3157_MONOMER or MetaCyc_GHL0_16_MONOMER or MetaCyc_GHL0_477_MONOMER or MetaCyc_GHL0_1542_MONOMER or MetaCyc_GHL0_3159_MONOMER | -
MNXR22886_i | H(+) + 3-methyl-2-oxobutanoate <-> CO(2) + isobutyraldehyde | intracellular | 4.1.1.72 | MetaCyc_GHL0_1597_MONOMER | -
MNXR63219_i | H(+) + a 2(R)-hydroperoxy fatty acid <-> CO(2) + H2O + fatty aldehyde | intracellular | - | - | -
MNXR64144_i | H2O + fatty aldehyde + NAD(+) <-> 2 H(+) + NADH(2-) + a 2,3,4-saturated fatty acid | intracellular | 1.2.1.- | - | -
MNXR61858_i | diphosphate(3-) + AMP + a 2,3,4-saturated fatty acyl CoA <-> CoA + ATP + a 2,3,4-saturated fatty acid | intracellular | 6.2.1.3 | MetaCyc_GHL0_1616_MONOMER | -
MNXR22908_i | H(+) + NADH(2-) + 2-methylbutanal <-> 2-methylbutan-1-ol + NAD(+) | intracellular | 1.1.1.1 | MetaCyc_GHL0_1054_MONOMER or MetaCyc_GHL0_1121_MONOMER or MetaCyc_GHL0_2250_MONOMER or MetaCyc_GHL0_2785_MONOMER | -
acetyl-CoA:acetoin O-acetyltransferase | H(+) + NADH(2-) + acetyl-CoA(4-) + acetaldehyde <-> CoA + acetoin + NAD(+) | intracellular | 2.3.1.190 | - | -
MNXR21032_i | H(+) + NADH(2-) + (5-hydroxyindol-3-yl)acetaldehyde <-> NAD(+) + 5-hydroxytryptophol | intracellular | 1.1.1.1 | MetaCyc_GHL0_1054_MONOMER or MetaCyc_GHL0_1121_MONOMER or MetaCyc_GHL0_2250_MONOMER or MetaCyc_GHL0_2785_MONOMER | -
MNXR22345_i | H(+) + NADH(2-) + 3-[(3aS,4S,5R,7aS)-5-hydroxy-7a-methyl-1-oxo-octahydro-1H-inden-4-yl]-3-oxopropanoyl-CoA <-> NAD(+) + 3-[(3aS,4S,5R,7aS)-5-hydroxy-7a-methyl-1-oxo-octahydro-1H-inden-4-yl]-3-hydroxypropanoyl-CoA | intracellular | 1.1.1.35 | - | -
MNXR22344_i | H2O + (2E)-3-[(3aS,4S,5R,7aS)-5-hydroxy-7a-methyl-1-oxo-octahydro-1H-inden-4-yl]prop-2-enoyl-CoA <-> 3-[(3aS,4S,5R,7aS)-5-hydroxy-7a-methyl-1-oxo-octahydro-1H-inden-4-yl]-3-hydroxypropanoyl-CoA | intracellular | 4.2.1.- | - | -
MNXR62675_i | H(+) + NADH(2-) + propanoyl-CoA <-> CoA + NAD(+) + propanal | intracellular | 1.2.1.- | MetaCyc_GHL0_766_MONOMER | -
MNXR23954_i | H(+) + NADH(2-) + a trans hexadecenoyl-[acp] <-> a palmitoyl-[acp] + NAD(+) | intracellular | 1.3.1.9 | - | -
MNXR23883_i | H(+) + NADPH + a trans hexadecenoyl-[acp] <-> a palmitoyl-[acp] + NADP(+) | intracellular | 1.3.1.39 | MetaCyc_GHL0_477_MONOMER | -
MNXR37887_i | H2O + a palmitoyl-[acp] <-> H(+) + palmitate + holo-[acyl-carrier protein] | intracellular | 3.1.2.14 | - | -
MNXR37201_i | holo-[acyl-carrier protein] + Kdo2-lipid A(6-) <-> (KDO)2-(lauroyl)-lipid IVA + a myristoyl-[acp] | intracellular | 2.3.1.- | MetaCyc_GHL0_932_MONOMER or MetaCyc_GHL0_3077_MONOMER | -
MNXR37202_i | (KDO)2-(palmitoleoyl-myristoyl)-lipid A + holo-[acyl-carrier protein] <-> a myristoyl-[acp] + (KDO)2-(palmitoleoyl)-lipid IVA | intracellular | 2.3.1.- | - | -
MNXR23880_i | H(+) + NADPH + a trans tetradec-2-enoyl-[acp] <-> NADP(+) + a myristoyl-[acp] | intracellular | 1.3.1.39 | MetaCyc_GHL0_477_MONOMER | -
MNXR23953_i | H(+) + NADH(2-) + a trans tetradec-2-enoyl-[acp] <-> a myristoyl-[acp] + NAD(+) | intracellular | 1.3.1.9 | - | -
MNXR23952_i | H(+) + NADH(2-) + a trans dodec-2-enoyl-[acp] <-> a dodecanoyl-[acp] + NAD(+) | intracellular | 1.3.1.9 | - | -
MNXR23876_i | H(+) + NADPH + a trans dodec-2-enoyl-[acp] <-> NADP(+) + a dodecanoyl-[acp] | intracellular | 1.3.1.39 | - | -
MNXR23864_i | H(+) + NADPH + a 3-oxo-hexanoyl-[acp] <-> an (R)-3-hydroxyhexanoyl-[acp] + NADP(+) | intracellular | 1.1.1.100 | MetaCyc_GHL0_477_MONOMER | -
MNXR23865_i | H2O + a trans hex-2-enoyl-[acp] <-> an (R)-3-hydroxyhexanoyl-[acp] | intracellular | 4.2.1.59 | - | -
MNXR62742_i | H(+) + NADPH + a 3-oxo-docosapentaenoyl [acp] <-> NADP(+) + 3R-hydroxy-docosapentaenoyl [acp] | intracellular | 1.1.1.100 | MetaCyc_GHL0_477_MONOMER | -
MNXR19616_i | H(+) + NADPH + a 3-oxoacyl-[acp] <-> NADP(+) + a (3R)-3-hydroxyacyl-[acyl-carrier protein] | intracellular | 1.1.1.100 | MetaCyc_GHL0_1776_MONOMER or MetaCyc_GHL0_477_MONOMER | -
MNXR19611_i | H2O + a trans-2-enoyl-[acyl-carrier protein] <-> a (3R)-3-hydroxyacyl-[acyl-carrier protein] | intracellular | 4.2.1.59 | MetaCyc_GHL0_344_MONOMER or MetaCyc_GHL0_477_MONOMER | -
MNXR23866_i | H(+) + NADPH + a trans hex-2-enoyl-[acp] <-> NADP(+) + a hexanoyl-[acp] | intracellular | 1.3.1.39 | - | -
MNXR23949_i | H(+) + NADH(2-) + a trans hex-2-enoyl-[acp] <-> a hexanoyl-[acp] + NAD(+) | intracellular | 1.3.1.9 | - | -
MNXR23951_i | H(+) + NADH(2-) + a trans-Δ2-decenoyl-[acp] <-> a decanoyl-[acp] + NAD(+) | intracellular | 1.3.1.9 | - | -
MNXR23872_i | H(+) + NADPH + a trans-Δ2-decenoyl-[acp] <-> NADP(+) + a decanoyl-[acp] | intracellular | 1.3.1.39 | - | -
MNXR23869_i | H(+) + NADPH + a trans oct-2-enoyl-[acp] <-> NADP(+) + an octanoyl-[acp] | intracellular | 1.3.1.39 | - | -
MNXR23950_i | H(+) + NADH(2-) + a trans oct-2-enoyl-[acp] <-> an octanoyl-[acp] + NAD(+) | intracellular | 1.3.1.9 | - | -
MNXR62693_i | 4 H(+) + NADH(2-) + 3-oxocholest-4-en-26-oate <-> 3-oxocholest-4-en-26-al + H2O + NAD(+) | intracellular | 1.2.1.- | - | -
MNXR62694_i | H(+) + NADH(2-) + dioxygen + 3-oxocholest-4-en-26-ol <-> 3-oxocholest-4-en-26-al + 2 H2O + NAD(+) | intracellular | 1.1.1.- | - | -
MNXR22320_i | H(+) + NADH(2-) + 3,24-dioxocholest-4-en-26-oyl-CoA <-> NAD(+) + 24-hydroxy-3-oxocholest-4-en-26-oyl-CoA | intracellular | 1.1.1.35 | - | -
MNXR22319_i | H2O + 3-oxocholest-4,24-dien-26-oyl-CoA <-> 24-hydroxy-3-oxocholest-4-en-26-oyl-CoA | intracellular | 4.2.1.- | - | -
MNXR19524_i | ADP-D-ribosyl-(dinitrogen reductase) + nicotinamide <-> a dinitrogen reductase + NAD(+) | intracellular | 2.4.2.37 | MetaCyc_GHL0_3545_MONOMER | -
MNXR19817_i | ADP-D-ribosyl-(dinitrogen reductase) <-> a dinitrogen reductase + ADP-D-ribose | intracellular | 3.2.2.24 | MetaCyc_GHL0_3520_MONOMER | -
MNXR37889_i | petroselinate + holo-[acyl-carrier protein] <-> a petroselinoyl-[acp] + H2O | intracellular | 3.1.2.14 | - | -
MNXR22348_i | NADH(2-) + H2O <-> (6S)-6beta-hydroxy-1,4,5,6-tetrahydronicotinamide adenine dinucleotide | intracellular | - | - | -
MNXR22349_i | NADH(2-) + H2O <-> (6R)-6beta-hydroxy-1,4,5,6-tetrahydronicotinamide adenine dinucleotide | intracellular | - | - | -
RXN-13824 | precorrin-6B + S-adenosyl-L-methionine <-> precorrin-7: C44H52N4O14 + S-adenosyl-L-homocysteine + CO(2) + 3 H(+) | intracellular | - | MetaCyc_GHL0_3561_MONOMER | -
MNXR24845_i | S-adenosyl-L-homocysteine + N7-methylguanine46 in tRNA <-> guanine46 in tRNA + S-adenosyl-L-methionine | intracellular | 2.1.1.33 | MetaCyc_GHL0_2941_MONOMER | -
MNXR24120_i | 2 H(+) + an epoxyqueuosine34 in tRNA + adenine + L-methionine zwitterion <-> a 7-aminomethyl-7-deazaguanosine34 in tRNA + S-adenosyl-L-methionine | intracellular | 2.4.99.17 | MetaCyc_GHL0_1833_MONOMER | -
MNXR63854_i | 7-ammoniomethyl-7-deazaguanine + a guanine34 in tRNA <-> a 7-aminomethyl-7-deazaguanosine34 in tRNA + guanine | intracellular | 2.4.2.29 | MetaCyc_GHL0_1832_MONOMER or MetaCyc_GHL0_2524_MONOMER | -
MNXR24172_i | H2O + guanosine <-> aldehydo-D-ribose + guanine | intracellular | 3.2.2.1 | - | -
MNXR5507_i | H2O + cytidine <-> aldehydo-D-ribose + cytosine | intracellular | 3.2.2.- | - | -
MNXR6175_i | H2O + uridine <-> uracil + aldehydo-D-ribose | intracellular | 3.2.2.3 | - | -
MNXR24255_i | beta-D-ribose <-> aldehydo-D-ribose | intracellular | - | - | -
MNXR20082_i | H2O + adenosine <-> adenine + aldehydo-D-ribose | intracellular | 3.2.2.7 | - | -
ATP:3'-dephospho-CoA 5-triphosphoribosyltransferase | adenine + 2'-(5''-triphosphoribosyl)-3'-dephospho-CoA <-> ATP + 3'-dephospho-CoA(2-) | intracellular | 2.7.8.25 | MetaCyc_GHL0_455_MONOMER | -
MNXR24137_i | uracil + an AP(apurinic or apyrimidinic) site created by glycosylic bond cleavage <-> a DNA with uracil | intracellular | 3.2.2.27 | MetaCyc_GHL0_224_MONOMER | -
MNXR62085_i | H(+) + queuine + a guanine34 in tRNA <-> guanine + queuosine at position 34 of a tRNA | intracellular | 2.4.2.29 | MetaCyc_GHL0_1832_MONOMER or MetaCyc_GHL0_2524_MONOMER | -